# Riboflavin metabolism - Paenibacillus sp. FSL P4-0081
KEGG pathway paen00740
Organism: Paenibacillus sp. FSL P4-0081 (Prokaryotes > Bacteria > Bacilli > Paenibacillus)
The steps and any description are KEGG's general ones. This genome's genes are matched to them by orthology.
Class: Metabolism > Metabolism of cofactors and vitamins

Riboflavin biosynthesis, plants and bacteria, GTP => riboflavin/FMN/FAD (module M00125, complete in this genome):
1) GTP => 2,5-Diamino-6-(5-phospho-D-ribosylamino)pyrimidin-4(3H)-one. GTP + 4 H2O <=> Formate + 2,5-Diamino-6-(5-phospho-D-ribosylamino)pyrimidin-4(3H)-one + 2 Orthophosphate (R00425, EC 3.5.4.25). Catalysed by GTP cyclohydrolase II: P40081_17355; 3,4-dihydroxy 2-butanone 4-phosphate synthase / GTP cyclohydrolase II: P40081_23990.
2) 2,5-Diamino-6-(5-phospho-D-ribosylamino)pyrimidin-4(3H)-one => 5-Amino-6-(5'-phosphoribosylamino)uracil. 2,5-Diamino-6-(5-phospho-D-ribosylamino)pyrimidin-4(3H)-one + H2O <=> 5-Amino-6-(5'-phosphoribosylamino)uracil + Ammonia (R03459, EC 3.5.4.26). Catalysed by diaminohydroxyphosphoribosylaminopyrimidine deaminase / 5-amino-6-(5-phosphoribosylamino)uracil reductase: P40081_24000.
3) 5-Amino-6-(5'-phosphoribosylamino)uracil => 5-Amino-6-(5'-phospho-D-ribitylamino)uracil. 5-Amino-6-(5'-phospho-D-ribitylamino)uracil + NADP+ <=> 5-Amino-6-(5'-phosphoribosylamino)uracil + NADPH + H+ (R03458, EC 1.1.1.193). Catalysed by diaminohydroxyphosphoribosylaminopyrimidine deaminase / 5-amino-6-(5-phosphoribosylamino)uracil reductase: P40081_24000.
4) 5-Amino-6-(5'-phospho-D-ribitylamino)uracil => 5-Amino-6-(1-D-ribitylamino)uracil. 5-Amino-6-(5'-phospho-D-ribitylamino)uracil + H2O <=> 5-Amino-6-(1-D-ribitylamino)uracil + Orthophosphate (R07280, EC 3.1.3.104). Catalysed by 5-amino-6-(5-phospho-D-ribitylamino)uracil phosphatase: P40081_31730.
5) New starting compound: D-Ribulose 5-phosphate => L-3,4-Dihydroxybutan-2-one 4-phosphate. D-Ribulose 5-phosphate <=> L-3,4-Dihydroxybutan-2-one 4-phosphate + Formate (R07281, EC 4.1.99.12). Catalysed by 3,4-dihydroxy 2-butanone 4-phosphate synthase / GTP cyclohydrolase II: P40081_23990.
6) 5-Amino-6-(1-D-ribitylamino)uracil + L-3,4-Dihydroxybutan-2-one 4-phosphate => 6,7-Dimethyl-8-(D-ribityl)lumazine. 5-Amino-6-(1-D-ribitylamino)uracil + L-3,4-Dihydroxybutan-2-one 4-phosphate <=> 6,7-Dimethyl-8-(D-ribityl)lumazine + 2 H2O + Orthophosphate (R04457, EC 2.5.1.78). Catalysed by 6,7-dimethyl-8-ribityllumazine synthase: ribH (P40081_23985).
7) 6,7-Dimethyl-8-(D-ribityl)lumazine => Riboflavin. 2 6,7-Dimethyl-8-(D-ribityl)lumazine <=> Riboflavin + 5-Amino-6-(1-D-ribitylamino)uracil (R00066, EC 2.5.1.9). Catalysed by riboflavin synthase: P40081_23995.
8) Riboflavin => FMN. ATP + Riboflavin <=> ADP + FMN (R00549, EC 2.7.1.26). Catalysed by riboflavin kinase / FMN adenylyltransferase: P40081_21640.
9) FMN => FAD. ATP + FMN <=> Diphosphate + FAD (R00161, EC 2.7.7.2). Catalysed by riboflavin kinase / FMN adenylyltransferase: P40081_21640.

Further reactions:
FMN => Reduced FMN. Reduced FMN + NAD+ <=> FMN + NADH + H+ (R05705, EC 1.5.1.39). Catalysed by FMN reductase [NAD(P)H]: P40081_31390.
Dimethylallyl phosphate + Reduced FMN => Prenylated FMNH2. Dimethylallyl phosphate + Reduced FMN <=> Prenylated FMNH2 + Orthophosphate (R11225, EC 2.5.1.129). Catalysed by flavin prenyltransferase: P40081_23710, P40081_32555.
FMN => Reduced FMN. Reduced FMN + NADP+ <=> FMN + NADPH + H+ (R05706, EC 1.5.1.38, 1.5.1.39). Catalysed by FMN reductase: P40081_02745; FMN reductase (NADPH): P40081_02405; FMN reductase [NAD(P)H]: P40081_31390.
Dimethylallyl diphosphate => Dimethylallyl phosphate. Dimethylallyl diphosphate + H2O <=> Dimethylallyl phosphate + Orthophosphate (R12896, EC 3.6.1.-). Catalysed by ADP-ribose diphosphatase: P40081_24340.
Prenol => Dimethylallyl phosphate. Prenol + ATP <=> Dimethylallyl phosphate + ADP (R12897, EC 2.7.1.-). Catalysed by hydroxyethylthiazole kinase: P40081_16440.

Modules complete in this genome:
Riboflavin biosynthesis, plants and bacteria, GTP => riboflavin/FMN/FAD (M00125)
